One subsystem of Lactobacillus aviarius strain UMNLAv10 (Tjmoutinho/Lactobacillus), a genome-scale metabolic model of Ligilactobacillus aviarius: 5 reactions and 6 genes.
The model file names no subsystems; reactions are grouped by the subsystem or pathway that their identifiers have in BiGG, VMH, KEGG or MetaCyc, so a group may be only a fragment of its pathway.

1. Malonyl-CoA:pyruvate carboxytransferase, EC 2.1.3.1
   Pyruvate + Malonyl-CoA <=> Acetyl-CoA + Oxaloacetate  (cytosol)
   Genes: 1606__SBML_DOT:SBML_DOT__peg_._650

2. (S)-2-Methyl-3-oxopropanoyl-CoA:pyruvate carboxyltransferase, EC 2.1.3.1
   Pyruvate + D-methylmalonyl-CoA <=> Oxaloacetate + Propionyl-CoA  (cytosol)
   Genes: 1606__SBML_DOT:SBML_DOT__peg_._650

3. propanoyl-CoA:phosphate propanoyltransferase, EC 2.3.1.-, 2.3.1.222, 2.3.1.8
   Phosphate + Propionyl-CoA <=> CoA + Propionyl phosphate  (cytosol)
   Genes: 1606__SBML_DOT:SBML_DOT__peg_._150

4. ATP:propanoate phosphotransferase, EC 2.7.2.1, 2.7.2.15
   ATP + Propionate <=> ADP + Propionyl phosphate  (cytosol)
   Genes: 1606__SBML_DOT:SBML_DOT__peg_._1178 or 1606__SBML_DOT:SBML_DOT__peg_._1213 or 1606__SBML_DOT:SBML_DOT__peg_._746

5. 2-Hydroxybutyrate:NAD+ oxidoreductase, EC 1.1.1.27
   NAD + 2-Hydroxybutyrate <=> NADH + H+ + 2-Oxobutyrate  (cytosol)
   Genes: 1606__SBML_DOT:SBML_DOT__peg_._1450

Subsystem: Propanoate metabolism